Eco_iAF1260 (opencobra/cobratoolbox): genome-scale metabolic model of Escherichia coli str. K-12 substr. MG1655
File Eco_iAF1260.mat in the GitHub repository opencobra/cobratoolbox.

The model has 2382 reactions, 1668 metabolites and 1260 genes. Metabolites by compartment: cytosol 951, periplasm 418, extracellular space 299.

Subsystems (reactions, genes):
- Transport Inner Membrane: 307, 232
- Exchange: 305, 0
- Transport Outer Membrane Porin: 247, 4
- Glycerophospholipid Metabolism: 225, 20
- Alternate Carbon Metabolism: 182, 161
- Cofactor and Prosthetic Group Biosynthesis: 162, 139
- Cell Envelope Biosynthesis: 134, 53
- Nucleotide Salvage Pathway: 131, 67
- Inorganic Ion Transport and Metabolism: 105, 74
- Lipopolysaccharide Biosynthesis Recycling: 68, 47
- Oxidative Phosphorylation: 52, 94
- Arginine and Proline Metabolism: 44, 39
- Membrane Lipid Metabolism: 42, 15
- Transport Outer Membrane: 39, 25
- Murein Recycling: 38, 28
- Unassigned: 25, 32
- Purine and Pyrimidine Biosynthesis: 24, 22
- Tyrosine Tryptophan and Phenylalanine Metabolism: 22, 24
- GlycolysisGluconeogenesis: 22, 32
- tRNA Charging: 20, 22
- Threonine and Lysine Metabolism: 18, 19
- Valine Leucine and Isoleucine Metabolism: 15, 16
- Murein Biosynthesis: 15, 9
- Methionine Metabolism: 14, 14
- Glycine and Serine Metabolism: 14, 15
- Nitrogen Metabolism: 13, 16
- Citric Acid Cycle: 13, 22
- Cysteine Metabolism: 13, 24
- Alanine and Aspartate Metabolism: 10, 11
- Histidine Metabolism: 10, 9
- Pentose Phosphate Pathway: 10, 13
- Pyruvate Metabolism: 9, 36
- Methylglyoxal Metabolism: 8, 8
- Anaplerotic Reactions: 8, 10
- Folate Metabolism: 6, 8
- Glutamate Metabolism: 4, 7
- Glyoxylate Metabolism: 4, 4
- Glutamate metabolism: 2, 4
- tRNA charging: 2, 2

Biomass reaction E coli biomass objective function iAF1260 core with 5981 GAM estimate: 0.000223 10_Formyltetrahydrofolate [cytosol] + 0.000223 2 Octaprenyl 6 hydroxyphenol [cytosol] + 0.5137 L_Alanine [cytosol] + 0.000223 S Adenosyl L methionine [cytosol] + 0.2958 L_Arginine [cytosol] + 0.2411 L_Asparagine [cytosol] + 0.2411 L_Aspartate [cytosol] + 59.984 ATP [cytosol] + 0.004737 Calcium [cytosol] + 0.004737 Chloride [cytosol] + 0.000576 Coenzyme_A [cytosol] + 0.003158 Co2 [cytosol] + 0.1335 CTP [cytosol] + 0.003158 Cu2 [cytosol] + 0.09158 L_Cysteine [cytosol] + 0.02617 dATP [cytosol] + 0.02702 dCTP [cytosol] + 0.02702 dGTP [cytosol] + 0.02617 dTTP [cytosol] + 0.000223 Flavin adenine dinucleotide oxidized [cytosol] + 0.007106 Fe2 [cytosol] + 0.007106 Fe3 [cytosol] + 0.2632 L_Glutamine [cytosol] + 0.2632 L_Glutamate [cytosol] + 0.6126 Glycine [cytosol] + 0.2151 GTP [cytosol] + 54.462 H2O [cytosol] + 0.09474 L_Histidine [cytosol] + 0.2905 L_Isoleucine [cytosol] + 0.1776 potassium [cytosol] + 0.01945 KDO 2 lipid IV A [extracellular space] + 0.4505 L_Leucine [cytosol] + 0.3432 L_Lysine [cytosol] + 0.1537 L_Methionine [cytosol] + 0.007895 magnesium [cytosol] + 0.000223 5 10 Methylenetetrahydrofolate [cytosol] + 0.003158 Mn2 [cytosol] + 0.003158 Molybdate [cytosol] + 0.01389 two disacharide linked murein units pentapeptide crosslinked tetrapeptide A2pm D ala middle of chain [periplasm] + 0.001831 Nicotinamide adenine dinucleotide [cytosol] + 0.000447 Nicotinamide adenine dinucleotide phosphate [cytosol] + 0.011843 Ammonium [cytosol] + 0.02233 phosphatidylethanolamine dihexadecanoyl n C160 [cytosol] + 0.04148 phosphatidylethanolamine dihexadecanoyl n C160 [periplasm] + 0.02632 phosphatidylethanolamine dihexadec 9enoyl n C161 [cytosol] + 0.04889 phosphatidylethanolamine dihexadec 9enoyl n C161 [periplasm] + 0.1759 L_Phenylalanine [cytosol] + 0.000223 Protoheme [cytosol] + 0.2211 L_Proline [cytosol] + 0.000223 Pyridoxal 5 phosphate [cytosol] + 0.000223 Riboflavin [cytosol] + 0.2158 L_Serine [cytosol] + 0.000223 Siroheme [cytosol] + 0.003948 Sulfate [cytosol] + 0.000223 5 6 7 8 Tetrahydrofolate [cytosol] + 0.000223 Thiamine_diphosphate [cytosol] + 0.2537 L_Threonine [cytosol] + 0.05684 L_Tryptophan [cytosol] + 0.1379 L_Tyrosine [cytosol] + 5.5e-05 Undecaprenyl_diphosphate [cytosol] + 0.1441 UTP [cytosol] + 0.4232 L_Valine [cytosol] + 0.003158 Zinc [cytosol] => 59.81 ADP [cytosol] + 59.81 H [cytosol] + 59.806 Phosphate [cytosol] + 0.7739 Diphosphate [cytosol]